One subsystem of Gut microbiome atlas model msp_0437c, a genome-scale metabolic model of Actinomyces oris (metagenomic species pangenome msp_0437c): 5 reactions.
The model file names no subsystems; reactions are grouped by the subsystem or pathway that their identifiers have in BiGG, VMH, KEGG or MetaCyc, so a group may be only a fragment of its pathway.

reaction | equation | compartment | EC | gene rule | PMID
2-Oxoadipate:lipoamde 2-oxidoreductase(decarboxylating and | NAD + CoA + 2-Oxoadipate => NADH + CO2 + Glutaryl-CoA | cytosol | 1.2.4.2, 1.8.1.4, 2.3.1.61 | - | -
Indole-3-acetaldehyde:NAD+ oxidoreductase | H2O + NAD + Indoleacetaldehyde => NADH + 2 H+ + Indoleacetate | cytosol | 1.2.1.3 | - | -
Indole-3-acetamide amidohydrolase | H2O + Indole-3-acetamide => NH3 + Indoleacetate | cytosol | 3.5.1.4 | - | -
5-Hydroxyindoleacetaldehyde:NAD+ oxidoreductase | H2O + NAD + 5-Hydroxyindoleacetaldehyde => NADH + 2 H+ + 5-Hydroxyindoleacetate | cytosol | 1.2.1.3 | - | -
Hydorogen-peroxide:hydrogen-peroxide oxidoreductase | 4 O2 + 2 3-Hydroxyanthranilate => 2 H2O2 + 2 O2- + Cinnavalininate | cytosol | 1.11.1.6 | - | -

Subsystem: Tryptophan metabolism